# Biosynthesis of cofactors - Lynx rufus (bobcat)
KEGG pathway lruf01240
Organism: Lynx rufus (bobcat) (Eukaryotes > Animals > Mammals > Carnivora)
The steps and any description are KEGG's general ones. This genome's genes are matched to them by orthology.
Class: Pathway map

Heme biosynthesis, animals and fungi, glycine => heme (module M00868, complete in this genome):
1. Glycine => 5-Aminolevulinate. Succinyl-CoA + Glycine <=> 5-Aminolevulinate + CoA + CO2 (R00830, EC 2.3.1.37). Catalysed by 5-aminolevulinate synthase: ALAS2 (124522280), ALAS1 (124523795).
2. 5-Aminolevulinate => Porphobilinogen. 2 5-Aminolevulinate <=> Porphobilinogen + 2 H2O (R00036, EC 4.2.1.24). Catalysed by porphobilinogen synthase: ALAD (124503271).
3. Porphobilinogen => Hydroxymethylbilane. 4 Porphobilinogen + H2O <=> Hydroxymethylbilane + 4 Ammonia (R00084, EC 2.5.1.61). Catalysed by hydroxymethylbilane synthase: HMBS (124505331).
4. Hydroxymethylbilane => Uroporphyrinogen III. Hydroxymethylbilane <=> Uroporphyrinogen III + H2O (R03165, EC 4.2.1.75). Catalysed by uroporphyrinogen-III synthase: UROS (124507222).
5. Uroporphyrinogen III => Coproporphyrinogen III. Uroporphyrinogen III <=> Coproporphyrinogen III + 4 CO2 (R03197, EC 4.1.1.37). Catalysed by uroporphyrinogen decarboxylase: UROD (124515091).
6. Coproporphyrinogen III => Protoporphyrinogen IX. Coproporphyrinogen III + Oxygen <=> Protoporphyrinogen IX + 2 CO2 + 2 H2O (R03220, EC 1.3.3.3). Catalysed by coproporphyrinogen III oxidase: CPOX (124526743).
7. Protoporphyrinogen IX => Protoporphyrin. Protoporphyrinogen IX + 3 Oxygen <=> Protoporphyrin + 3 Hydrogen peroxide (R03222, EC 1.3.3.4). Catalysed by protoporphyrinogen/coproporphyrinogen III oxidase: PPOX (124521765).
8. Protoporphyrin => Heme. Protoporphyrin + Fe2+ <=> Heme + 2 H+ (R00310, EC 4.98.1.1). Catalysed by protoporphyrin/coproporphyrin ferrochelatase: FECH (124517047).

Ubiquinone biosynthesis, eukaryotes, 4-hydroxybenzoate + polyprenyl-PP => ubiquinone (module M00128, complete in this genome):
1. 4-Hydroxybenzoate + all-trans-Polyprenyl diphosphate => 4-Hydroxy-3-polyprenylbenzoate. all-trans-Polyprenyl diphosphate + 4-Hydroxybenzoate <=> 4-Hydroxy-3-polyprenylbenzoate + Diphosphate (R05000, EC 2.5.1.39). Catalysed by 4-hydroxybenzoate polyprenyltransferase: COQ2 (124520121).
2. 4-Hydroxy-3-polyprenylbenzoate => 3,4-Dihydroxy-5-polyprenylbenzoate. 4-Hydroxy-3-polyprenylbenzoate + 2 Reduced [2Fe-2S] ferredoxin + Oxygen + 2 H+ <=> 3,4-Dihydroxy-5-polyprenylbenzoate + 2 Oxidized [2Fe-2S] ferredoxin + H2O (R08770, EC 1.14.15.45). Catalysed by 4-hydroxy-3-polyprenylbenzoate 5-hydroxylase / 2-methoxy-6-polyprenylphenol 4-hydroxylase: COQ6 (124512045).
3. 3,4-Dihydroxy-5-polyprenylbenzoate => 3-Methoxy-4-hydroxy-5-polyprenylbenzoate. 3,4-Dihydroxy-5-polyprenylbenzoate + S-Adenosyl-L-methionine <=> 3-Methoxy-4-hydroxy-5-polyprenylbenzoate + S-Adenosyl-L-homocysteine (R08771, EC 2.1.1.114). Catalysed by polyprenyldihydroxybenzoate methyltransferase / 3-demethylubiquinol 3-O-methyltransferase: COQ3 (124529031).
4. 3-Methoxy-4-hydroxy-5-polyprenylbenzoate => 2-Polyprenyl-6-methoxyphenol. 3-Methoxy-4-hydroxy-5-polyprenylbenzoate <=> 2-Polyprenyl-6-methoxyphenol + CO2 (R08772, EC 4.1.1.130). Catalysed by 4-hydroxy-3-methoxy-5-polyprenylbenzoate decarboxylase: COQ4 (124504716).
5. 2-Polyprenyl-6-methoxyphenol => 2-Methoxy-6-all-trans-polyprenyl-1,4-benzoquinol. 2-Polyprenyl-6-methoxyphenol + 2 Reduced [2Fe-2S] ferredoxin + Oxygen + 2 H+ <=> 2-Methoxy-6-all-trans-polyprenyl-1,4-benzoquinol + 2 Oxidized [2Fe-2S] ferredoxin + H2O (R13426, EC 1.14.15.46). Catalysed by 4-hydroxy-3-polyprenylbenzoate 5-hydroxylase / 2-methoxy-6-polyprenylphenol 4-hydroxylase: COQ6.
6. 2-Methoxy-6-all-trans-polyprenyl-1,4-benzoquinol => 5-Methoxy-2-methyl-3-(all-trans-polyprenyl)benzene-1,4-diol. S-Adenosyl-L-methionine + 2-Methoxy-6-all-trans-polyprenyl-1,4-benzoquinol <=> S-Adenosyl-L-homocysteine + 5-Methoxy-2-methyl-3-(all-trans-polyprenyl)benzene-1,4-diol (R09737, EC 2.1.1.201). Catalysed by 2-methoxy-6-polyprenyl-1,4-benzoquinol methylase: COQ5 (124518386).
7. 5-Methoxy-2-methyl-3-(all-trans-polyprenyl)benzene-1,4-diol => 2-Polyprenyl-3-methyl-6-methoxy-1,4-benzoquinone. Reaction R13456. No gene is listed for this step.
8. 2-Polyprenyl-3-methyl-6-methoxy-1,4-benzoquinone => 2-Polyprenyl-3-methyl-5-hydroxy-6-methoxy-1,4-benzoquinone. 2-Polyprenyl-3-methyl-6-methoxy-1,4-benzoquinone + NADH + Oxygen <=> 2-Polyprenyl-3-methyl-5-hydroxy-6-methoxy-1,4-benzoquinone + NAD+ + H2O (R13408, EC 1.14.13.253). Catalysed by 3-demethoxyubiquinone 3-hydroxylase (NADH): COQ7 (124517941).
9. 2-Polyprenyl-3-methyl-5-hydroxy-6-methoxy-1,4-benzoquinone => Ubiquinone. 2-Polyprenyl-3-methyl-5-hydroxy-6-methoxy-1,4-benzoquinone + S-Adenosyl-L-methionine <=> Ubiquinone + S-Adenosyl-L-homocysteine (R08781, EC 2.1.1.64). Catalysed by polyprenyldihydroxybenzoate methyltransferase / 3-demethylubiquinol 3-O-methyltransferase: COQ3.

Ascorbate biosynthesis, animals, glucose-1P => ascorbate (module M00129, complete in this genome):
1. D-Glucose 1-phosphate => UDP-glucose. UTP + D-Glucose 1-phosphate <=> Diphosphate + UDP-glucose (R00289, EC 2.7.7.9). Catalysed by UTP--glucose-1-phosphate uridylyltransferase: UGP2 (124504242).
2. UDP-glucose => UDP-glucuronate. UDP-glucose + H2O + 2 NAD+ <=> UDP-glucuronate + 2 NADH + 2 H+ (R00286, EC 1.1.1.22). Catalysed by UDPglucose 6-dehydrogenase: UGDH (124520731).
3. UDP-glucuronate => beta-D-Glucuronoside. UDP-glucuronate + ROH <=> UDP + beta-D-Glucuronoside (R01383, EC 2.4.1.17). Catalysed by glucuronosyltransferase: 124515745, 124520520, 124520582.
4. beta-D-Glucuronoside => D-Glucuronate. H2O + beta-D-Glucuronoside <=> D-Glucuronate + Alcohol (R01478, EC 3.2.1.31). Catalysed by beta-glucuronidase: GUSB (124519157).
5. D-Glucuronate => L-Gulonate. L-Gulonate + NADP+ <=> D-Glucuronate + NADPH + H+ (R01481, EC 1.1.1.2). Catalysed by alcohol dehydrogenase (NADP+): AKR1A1 (124515454).
6. L-Gulonate => L-Gulono-1,4-lactone. L-Gulono-1,4-lactone + H2O <=> L-Gulonate (R02933, EC 3.1.1.17). Catalysed by gluconolactonase: RGN (124509699).
7. L-Gulono-1,4-lactone => Ascorbate. L-Gulono-1,4-lactone + Oxygen <=> L-xylo-Hexulonolactone + Hydrogen peroxide (R03184, EC 1.1.3.8). Catalysed by L-gulonolactone oxidase: 124521196. Then: Ascorbate <=> L-xylo-Hexulonolactone (R00647). Non-enzymatic. Alternatively: L-Gulono-1,4-lactone + Oxygen <=> Ascorbate + Hydrogen peroxide (R10053, EC 1.1.3.8). Catalysed by L-gulonolactone oxidase: 124521196.

NAD biosynthesis, tryptophan => quinolinate => NAD (module M00912, complete in this genome):
1. L-Tryptophan => L-Formylkynurenine. L-Tryptophan + Oxygen <=> L-Formylkynurenine (R00678, EC 1.13.11.11). Catalysed by tryptophan 2,3-dioxygenase: TDO2 (124520930).
2. L-Formylkynurenine => L-Kynurenine. L-Formylkynurenine + H2O <=> Formate + L-Kynurenine (R01959, EC 3.5.1.9). Catalysed by arylformamidase: AFMID (124513358).
3. L-Kynurenine => 3-Hydroxy-L-kynurenine. L-Kynurenine + Oxygen + NADPH + H+ <=> 3-Hydroxy-L-kynurenine + NADP+ + H2O (R01960, EC 1.14.13.9). Catalysed by kynurenine 3-monooxygenase: KMO (124509878).
4. 3-Hydroxy-L-kynurenine => 3-Hydroxyanthranilate. 3-Hydroxy-L-kynurenine + H2O <=> 3-Hydroxyanthranilate + L-Alanine (R02668, EC 3.7.1.3). Catalysed by kynureninase: KYNU (124515505).
5. 3-Hydroxyanthranilate => 2-Amino-3-carboxymuconate semialdehyde. 3-Hydroxyanthranilate + Oxygen <=> 2-Amino-3-carboxymuconate semialdehyde (R02665, EC 1.13.11.6). Catalysed by 3-hydroxyanthranilate 3,4-dioxygenase: HAAO (124504256).
6. 2-Amino-3-carboxymuconate semialdehyde => Quinolinate. Quinolinate + H2O <=> 2-Amino-3-carboxymuconate semialdehyde (R04293). Non-enzymatic.
7. Quinolinate => Nicotinate D-ribonucleotide. Nicotinate D-ribonucleotide + Diphosphate + CO2 <=> Quinolinate + 5-Phospho-alpha-D-ribose 1-diphosphate (R03348, EC 2.4.2.19). Catalysed by nicotinate-nucleotide pyrophosphorylase (carboxylating): QPRT (124517943).
8. Nicotinate D-ribonucleotide => Deamino-NAD+. Reaction R03005. No gene is listed for this step.
9. Deamino-NAD+ => NAD+. ATP + Deamino-NAD+ + L-Glutamine + H2O <=> AMP + Diphosphate + NAD+ + L-Glutamate (R00257, EC 6.3.5.1). Catalysed by NAD+ synthase (glutamine-hydrolysing): NADSYN1 (124505111).

Pyrimidine ribonucleotide biosynthesis, UMP => UDP/UTP,CDP/CTP (module M00052, complete in this genome):
1. UMP <=> UDP. ATP + UMP <=> ADP + UDP (R00158, EC 2.7.4.14). Catalysed by UMP-CMP kinase: CMPK1 (124515953); UMP-CMP kinase 2, mitochondrial: CMPK2 (124503266).
2. UDP <=> UTP. ATP + UDP <=> ADP + UTP (R00156, EC 2.7.4.6). Catalysed by nucleoside-diphosphate kinase: NME7 (124510239), 124512815, 124513221, 124513222, NME6 (124523769), NME3 (124525539), NME4 (124525561); adenylate/nucleoside-diphosphate kinase: AK9 (124528858).
3. UTP => CTP. ATP + UTP + Ammonia <=> ADP + Orthophosphate + CTP (R00571, EC 6.3.4.2). Catalysed by CTP synthase: CTPS2 (124509379), CTPS1 (124515957). Alternatively: ATP + UTP + L-Glutamine + H2O <=> ADP + Orthophosphate + CTP + L-Glutamate (R00573, EC 6.3.4.2). Catalysed by CTP synthase: CTPS2, CTPS1.
4. CTP <=> CDP. ATP + CDP <=> ADP + CTP (R00570, EC 2.7.4.6). Catalysed by nucleoside-diphosphate kinase: NME7, 124512815, 124513221, 124513222, NME6, NME3, NME4; adenylate/nucleoside-diphosphate kinase: AK9.

C1-unit interconversion, eukaryotes (module M00141, complete in this genome):
1. Tetrahydrofolate => 5,10-Methylenetetrahydrofolate. 5,10-Methylenetetrahydrofolate + Glycine + H2O <=> Tetrahydrofolate + L-Serine (R00945, EC 2.1.2.1). Catalysed by glycine hydroxymethyltransferase: SHMT2 (124502327), SHMT1 (124519587).
2. 5,10-Methylenetetrahydrofolate <=> 5,10-Methenyltetrahydrofolate. 5,10-Methylenetetrahydrofolate + NADP+ <=> 5,10-Methenyltetrahydrofolate + NADPH (R01220, EC 1.5.1.5). Catalysed by methylenetetrahydrofolate dehydrogenase (NADP+) / methenyltetrahydrofolate cyclohydrolase / formyltetrahydrofolate synthetase: MTHFD1 (124512125). Alternatively: 5,10-Methylenetetrahydrofolate + NAD+ <=> 5,10-Methenyltetrahydrofolate + NADH (R01218, EC 1.5.1.15). Catalysed by methylenetetrahydrofolate dehydrogenase(NAD+) / 5,10-methenyltetrahydrofolate cyclohydrolase: MTHFD2 (124504138).
3. 5,10-Methenyltetrahydrofolate <=> 10-Formyltetrahydrofolate. 5,10-Methenyltetrahydrofolate + H2O <=> 10-Formyltetrahydrofolate + H+ (R01655, EC 3.5.4.9). Catalysed by methylenetetrahydrofolate dehydrogenase (NADP+) / methenyltetrahydrofolate cyclohydrolase / formyltetrahydrofolate synthetase: MTHFD1; methylenetetrahydrofolate dehydrogenase(NAD+) / 5,10-methenyltetrahydrofolate cyclohydrolase: MTHFD2.
4. 10-Formyltetrahydrofolate => Tetrahydrofolate. Tetrahydrofolate + Formate + ATP <=> ADP + Orthophosphate + 10-Formyltetrahydrofolate (R00943, EC 6.3.4.3). Catalysed by methylenetetrahydrofolate dehydrogenase (NADP+) / methenyltetrahydrofolate cyclohydrolase / formyltetrahydrofolate synthetase: MTHFD1; monofunctional C1-tetrahydrofolate synthase, mitochondrial: MTHFD1L (124528810).

Coenzyme A biosynthesis, pantothenate => CoA (module M00120, complete in this genome):
1. Pantothenate => D-4'-Phosphopantothenate. ATP + Pantothenate <=> ADP + D-4'-Phosphopantothenate (R03018, EC 2.7.1.33). Catalysed by type II pantothenate kinase: PANK1 (124506985), PANK3 (124520439).
2. D-4'-Phosphopantothenate => (R)-4'-Phosphopantothenoyl-L-cysteine. ATP + D-4'-Phosphopantothenate + L-Cysteine <=> AMP + Diphosphate + (R)-4'-Phosphopantothenoyl-L-cysteine (R04230, EC 6.3.2.51). Catalysed by phosphopantothenate---cysteine ligase (ATP): PPCS (124515959).
3. (R)-4'-Phosphopantothenoyl-L-cysteine => Pantetheine 4'-phosphate. (R)-4'-Phosphopantothenoyl-L-cysteine <=> Pantetheine 4'-phosphate + CO2 (R03269, EC 4.1.1.36). Catalysed by phosphopantothenoylcysteine decarboxylase: PPCDC (124508399).
4. Pantetheine 4'-phosphate => Dephospho-CoA. ATP + Pantetheine 4'-phosphate <=> Diphosphate + Dephospho-CoA (R03035, EC 2.7.7.3). Catalysed by phosphopantetheine adenylyltransferase / dephospho-CoA kinase: COASY (124522113).
5. Dephospho-CoA => CoA. ATP + Dephospho-CoA <=> ADP + CoA (R00130, EC 2.7.1.24). Catalysed by phosphopantetheine adenylyltransferase / dephospho-CoA kinase: COASY.

Molybdenum cofactor biosynthesis, GTP => molybdenum cofactor (module M00880, complete in this genome):
1. GTP => (8S)-3',8-Cyclo-7,8-dihydroguanosine 5'-triphosphate. GTP + S-Adenosyl-L-methionine + Reduced acceptor <=> (8S)-3',8-Cyclo-7,8-dihydroguanosine 5'-triphosphate + 5'-Deoxyadenosine + L-Methionine + Acceptor (R09394, EC 4.1.99.22). Catalysed by GTP 3',8-cyclase / cyclic pyranopterin monophosphate synthase: MOCS1 (124529339).
2. (8S)-3',8-Cyclo-7,8-dihydroguanosine 5'-triphosphate => Precursor Z. (8S)-3',8-Cyclo-7,8-dihydroguanosine 5'-triphosphate + H2O <=> Precursor Z + Diphosphate (R11372, EC 4.6.1.17). Catalysed by GTP 3',8-cyclase / cyclic pyranopterin monophosphate synthase: MOCS1.
3. Precursor Z => Molybdopterin. Precursor Z + 2 Thiocarboxy-[sulfur-carrier protein] <=> Molybdopterin + 2 Sulfur-carrier protein (R09395, EC 2.8.1.12). Catalysed by molybdopterin synthase catalytic subunit: MOCS2 (124521690).
4. Molybdopterin => Adenylated molybdopterin. ATP + Molybdopterin <=> Diphosphate + Adenylated molybdopterin (R09726, EC 2.7.7.75). Catalysed by gephyrin: GPHN (124512107).
5. Adenylated molybdopterin => Molybdoenzyme molybdenum cofactor. Adenylated molybdopterin + Molybdate <=> Molybdoenzyme molybdenum cofactor + AMP + H2O (R09735, EC 2.10.1.1). Catalysed by gephyrin: GPHN.

Adenine ribonucleotide biosynthesis, IMP => ADP,ATP (module M00049, complete in this genome):
1. IMP => N6-(1,2-Dicarboxyethyl)-AMP. GTP + IMP + L-Aspartate <=> GDP + Orthophosphate + N6-(1,2-Dicarboxyethyl)-AMP (R01135, EC 6.3.4.4). Catalysed by adenylosuccinate synthase: ADSS2 (124510273), ADSS1 (124512430).
2. N6-(1,2-Dicarboxyethyl)-AMP => AMP. N6-(1,2-Dicarboxyethyl)-AMP <=> Fumarate + AMP (R01083, EC 4.3.2.2). Catalysed by adenylosuccinate lyase: ADSL (124501616).
3. AMP => ADP. ATP + AMP <=> 2 ADP (R00127, EC 2.7.4.3). Catalysed by adenylate kinase: AK4 (124515946); adenylate kinase: AK6 (124517898); adenylate/nucleoside-diphosphate kinase: AK9.
4. ADP => ATP. ATP + NDP <=> ADP + Nucleoside triphosphate (R00331, EC 2.7.4.6). Catalysed by nucleoside-diphosphate kinase: NME7, 124512815, 124513221, 124513222, NME6, NME3, NME4; adenylate/nucleoside-diphosphate kinase: AK9.

Lipoic acid biosynthesis, animals and bacteria, octanoyl-ACP => dihydrolipoyl-H => dihydrolipoyl-E2 (module M00883, complete in this genome):
1. Octanoyl-[acp] => [Glycine cleavage system H]-N6-octanoyl-L-lysine. Octanoyl-[acp] + Glycine cleavage system H <=> [Glycine cleavage system H]-N6-octanoyl-L-lysine + Acyl-carrier protein (R12428, EC 2.3.1.181). Catalysed by lipoyl(octanoyl) transferase 2: LIPT2 (124504678).
2. [Glycine cleavage system H]-N6-octanoyl-L-lysine => Dihydrolipoylprotein. [Glycine cleavage system H]-N6-octanoyl-L-lysine + [Fe-S] cluster scaffold protein carrying a [4Fe-4S]2+ cluster + 2 S-Adenosyl-L-methionine + 2 Reduced [2Fe-2S] ferredoxin + 8 H+ <=> Dihydrolipoylprotein + [Fe-S] cluster scaffold protein + 2 Hydrogen sulfide + 4 Fe2+ + 2 L-Methionine + 2 5'-Deoxyadenosine + 2 Oxidized [2Fe-2S] ferredoxin (R12424, EC 2.8.1.8). Catalysed by lipoyl synthase: LIAS (124521011).
3. Dihydrolipoylprotein => Enzyme N6-(dihydrolipoyl)lysine. Dihydrolipoylprotein + Lipoyl-carrier protein E2 <=> Glycine cleavage system H + Enzyme N6-(dihydrolipoyl)lysine (R12432, EC 2.3.1.204). Catalysed by lipoyltransferase 1: LIPT1 (124503558).

Glutathione biosynthesis, glutamate => glutathione (module M00118, complete in this genome):
1. L-Glutamate => gamma-L-Glutamyl-L-cysteine. ATP + L-Glutamate + L-Cysteine <=> ADP + Orthophosphate + gamma-L-Glutamyl-L-cysteine (R00894, EC 6.3.2.2). Catalysed by glutamate---cysteine ligase catalytic subunit: GCLC (124528633); glutamate---cysteine ligase regulatory subunit: GCLM (124515390).
2. gamma-L-Glutamyl-L-cysteine => Glutathione. ATP + gamma-L-Glutamyl-L-cysteine + Glycine <=> ADP + Orthophosphate + Glutathione (R00497, EC 6.3.2.3). Catalysed by glutathione synthase: GSS (124504338).

De novo pyrimidine biosynthesis, glutamine (+ PRPP) => UMP (module M00051, partly present):
1. L-Glutamine => Carbamoyl phosphate. 2 ATP + L-Glutamine + HCO3- + H2O <=> 2 ADP + Orthophosphate + L-Glutamate + Carbamoyl phosphate (R00575, EC 6.3.5.5). Catalysed by carbamoyl-phosphate synthase / aspartate carbamoyltransferase / dihydroorotase: CAD (124503295).
2. Carbamoyl phosphate => N-Carbamoyl-L-aspartate. Carbamoyl phosphate + L-Aspartate <=> Orthophosphate + N-Carbamoyl-L-aspartate (R01397, EC 2.1.3.2). Catalysed by carbamoyl-phosphate synthase / aspartate carbamoyltransferase / dihydroorotase: CAD.
3. N-Carbamoyl-L-aspartate => (S)-Dihydroorotate. (S)-Dihydroorotate + H2O <=> N-Carbamoyl-L-aspartate (R01993, EC 3.5.2.3). Catalysed by carbamoyl-phosphate synthase / aspartate carbamoyltransferase / dihydroorotase: CAD.
4. (S)-Dihydroorotate => Orotate. (S)-Dihydroorotate + Quinone <=> Orotate + Hydroquinone (R01868, EC 1.3.5.2). Catalysed by dihydroorotate dehydrogenase: DHODH (124511859).
5. Orotate + 5-Phospho-alpha-D-ribose 1-diphosphate => Orotidine 5'-phosphate. Orotidine 5'-phosphate + Diphosphate <=> Orotate + 5-Phospho-alpha-D-ribose 1-diphosphate (R01870, EC 2.4.2.10). Catalysed by uridine monophosphate synthetase: UMPS (124526742).
6. Orotidine 5'-phosphate => UMP. Orotidine 5'-phosphate <=> UMP + CO2 (R00965, EC 4.1.1.23). Catalysed by uridine monophosphate synthetase: UMPS.

Heme biosynthesis, bacteria, glutamyl-tRNA => coproporphyrin III => heme (module M00926, partly present):
1. L-Glutamyl-tRNA(Glu) => (S)-4-Amino-5-oxopentanoate. Reaction R04109. No gene is listed for this step.
2. (S)-4-Amino-5-oxopentanoate => 5-Aminolevulinate. Reaction R02272. No gene is listed for this step.
3. 5-Aminolevulinate => Porphobilinogen. Reaction R00036 (ALAD), as in step 2 of module M00868.
4. Porphobilinogen => Hydroxymethylbilane. Reaction R00084 (HMBS), as in step 3 of module M00868.
5. Hydroxymethylbilane => Uroporphyrinogen III. Reaction R03165 (UROS), as in step 4 of module M00868.
6. Uroporphyrinogen III => Coproporphyrinogen III. Reaction R03197 (UROD), as in step 5 of module M00868.
7. Coproporphyrinogen III => Coproporphyrin III. Coproporphyrinogen III + 3 Oxygen <=> Coproporphyrin III + 3 Hydrogen peroxide (R04178, EC 1.3.3.15). Catalysed by protoporphyrinogen/coproporphyrinogen III oxidase: PPOX.
8. Coproporphyrin III => Fe-coproporphyrin III. Fe-coproporphyrin III + 2 H+ <=> Coproporphyrin III + Fe2+ (R11329, EC 4.99.1.9). Catalysed by protoporphyrin/coproporphyrin ferrochelatase: FECH.
9. Fe-coproporphyrin III => Heme. Reaction R11522. No gene is listed for this step.

NAD biosynthesis, aspartate => quinolinate => NAD (module M00115, partly present):
1. L-Aspartate => Iminoaspartate. L-Aspartate + NAD+ <=> Iminoaspartate + NADH + H+ (R07410, EC 1.4.1.21). Catalysed by aspartate dehydrogenase: ASPDH (124511702). Alternatively: L-Aspartate + NADP+ <=> Iminoaspartate + NADPH + H+ (R07407, EC 1.4.1.21). Catalysed by aspartate dehydrogenase: ASPDH.
2. Iminoaspartate => Quinolinate. Reaction R04292. No gene is listed for this step.
3. Quinolinate => Nicotinate D-ribonucleotide. Reaction R03348 (QPRT), as in step 7 of module M00912.
4. Nicotinate D-ribonucleotide => Deamino-NAD+. Reaction R03005. No gene is listed for this step.
5. Deamino-NAD+ => NAD+. Reaction R00257 (NADSYN1), as in step 9 of module M00912.

Lipoic acid biosynthesis, plants and bacteria, octanoyl-ACP => dihydrolipoyl-E2/H (module M00881, partly present):
1. Octanoyl-[acp] => [Lipoyl-carrier protein E2]-N6-octanoyl-L-lysine. Octanoyl-[acp] + Lipoyl-carrier protein E2 <=> [Lipoyl-carrier protein E2]-N6-octanoyl-L-lysine + Acyl-carrier protein (R12427, EC 2.3.1.181). Catalysed by lipoyltransferase 1: LIPT1.
2. [Lipoyl-carrier protein E2]-N6-octanoyl-L-lysine => Enzyme N6-(dihydrolipoyl)lysine. [Lipoyl-carrier protein E2]-N6-octanoyl-L-lysine + [Fe-S] cluster scaffold protein carrying a [4Fe-4S]2+ cluster + 2 S-Adenosyl-L-methionine + 2 Reduced [2Fe-2S] ferredoxin + 8 H+ <=> Enzyme N6-(dihydrolipoyl)lysine + [Fe-S] cluster scaffold protein + 2 Hydrogen sulfide + 4 Fe2+ + 2 L-Methionine + 2 5'-Deoxyadenosine + 2 Oxidized [2Fe-2S] ferredoxin (R12423, EC 2.8.1.8). Catalysed by lipoyl synthase: LIAS.
3. From the substrate of step 1: Octanoyl-[acp] => [Glycine cleavage system H]-N6-octanoyl-L-lysine. Reaction R12428 (LIPT2), as in step 1 of module M00883.
4. [Glycine cleavage system H]-N6-octanoyl-L-lysine => Dihydrolipoylprotein. Reaction R12424 (LIAS), as in step 2 of module M00883.

Further reactions:
  L-Glutamate => L-Glutamyl-tRNA(Glu). tRNA(Glu) + L-Glutamate + ATP <=> L-Glutamyl-tRNA(Glu) + Diphosphate + AMP (R05578, EC 6.1.1.17). Catalysed by glutamyl-tRNA synthetase: EARS2 (124517992); bifunctional glutamyl/prolyl-tRNA synthetase: EPRS1 (124509940).
  Malonyl-[acp] methyl ester => 3-Ketoglutaryl-[acp] methyl ester. Malonyl-[acp] methyl ester + Malonyl-[acyl-carrier protein] <=> 3-Ketoglutaryl-[acp] methyl ester + CO2 + Acyl-carrier protein (R10115, EC 2.3.1.179). Catalysed by 3-oxoacyl-[acyl-carrier-protein] synthase II: OXSM (124526432).
  Glutaryl-[acp] methyl ester => 3-Ketopimeloyl-[acp] methyl ester. Glutaryl-[acp] methyl ester + Malonyl-[acyl-carrier protein] <=> 3-Ketopimeloyl-[acp] methyl ester + CO2 + Acyl-carrier protein (R10119, EC 2.3.1.179). Catalysed by 3-oxoacyl-[acyl-carrier-protein] synthase II: OXSM.
  Riboflavin => FMN. ATP + Riboflavin <=> ADP + FMN (R00549, EC 2.7.1.26). Catalysed by riboflavin kinase: RFK (124528610).
  FMN => FAD. ATP + FMN <=> Diphosphate + FAD (R00161, EC 2.7.7.2). Catalysed by FAD synthetase: FLAD1 (124521818).
  5-Methoxy-2-methyl-3-(all-trans-polyprenyl)benzene-1,4-diol => 3-Demethylubiquinol. 5-Methoxy-2-methyl-3-(all-trans-polyprenyl)benzene-1,4-diol + Reduced acceptor + Oxygen <=> 3-Demethylubiquinol + Acceptor + H2O (R12067, EC 1.14.99.60). Catalysed by 3-demethoxyubiquinol 3-hydroxylase: COQ7.
  Cob(II)yrinate a,c diamide => Adenosyl cobyrinate a,c diamide. 2 ATP + 2 Cob(II)yrinate a,c diamide + [Reduced NADPH---hemoprotein reductase] <=> 2 Triphosphate + 2 Adenosyl cobyrinate a,c diamide + [Oxidized NADPH---hemoprotein reductase] (R12184, EC 2.5.1.17). Catalysed by cob(I)alamin adenosyltransferase: MMAB (124518410).
  D-Fructose 6-phosphate => D-Mannose 6-phosphate. D-Mannose 6-phosphate <=> D-Fructose 6-phosphate (R00772, EC 5.3.1.8). Catalysed by mannose-6-phosphate isomerase: MPI (124508403).
  D-Mannose 6-phosphate <=> D-Mannose 1-phosphate (R01818, EC 5.4.2.8). Catalysed by phosphomannomutase: PMM1 (124502189), PMM2 (124517708).
  D-Mannose 1-phosphate => GDP-mannose. GTP + D-Mannose 1-phosphate <=> Diphosphate + GDP-mannose (R00885, EC 2.7.7.13). Catalysed by mannose-1-phosphate guanylyltransferase: GMPPA (124515887), GMPPB (124523148).
  Dihydropteroate => Dihydrofolate. ATP + Dihydropteroate + L-Glutamate <=> ADP + Orthophosphate + Dihydrofolate (R02237, EC 6.3.2.17). Catalysed by folylpolyglutamate synthase: FPGS (124504579).
  Dihydrofolate <=> Tetrahydrofolate. Tetrahydrofolate + NAD+ <=> Dihydrofolate + NADH + H+ (R00936, EC 1.5.1.3). Catalysed by dihydrofolate reductase: DHFR (124518565).
  Dihydrofolate <=> Tetrahydrofolate. Tetrahydrofolate + NADP+ <=> Dihydrofolate + NADPH + H+ (R00939, EC 1.5.1.3). Catalysed by dihydrofolate reductase: DHFR.
  2-Oxo-3-hydroxy-4-phosphobutanoate <=> O-Phospho-4-hydroxy-L-threonine. O-Phospho-4-hydroxy-L-threonine + 2-Oxoglutarate <=> 2-Oxo-3-hydroxy-4-phosphobutanoate + L-Glutamate (R05085, EC 2.6.1.52). Catalysed by phosphoserine aminotransferase: PSAT1 (124528731).
  Pyridoxine phosphate => Pyridoxal phosphate. Pyridoxine phosphate + Oxygen <=> Hydrogen peroxide + Pyridoxal phosphate (R00278, EC 1.4.3.5). Catalysed by pyridoxamine 5'-phosphate oxidase: PNPO (124513286).
  Thiamin monophosphate => Thiamine. Thiamin monophosphate + H2O <=> Thiamine + Orthophosphate (R02135, EC 3.1.3.1). Catalysed by alkaline phosphatase: ALPL (124515856), ALPI (124515903).
  Thiamine => Thiamin diphosphate. ATP + Thiamine <=> AMP + Thiamin diphosphate (R00619, EC 2.7.6.2). Catalysed by thiamine pyrophosphokinase: TPK1 (124523939).
  L-Valine <=> 3-Methyl-2-oxobutanoic acid. L-Valine + 2-Oxoglutarate <=> 3-Methyl-2-oxobutanoic acid + L-Glutamate (R01214, EC 2.6.1.42). Catalysed by branched-chain amino acid aminotransferase: BCAT1 (124501664), BCAT2 (124510934).
  3-Aminopropanal => beta-Alanine. 3-Aminopropanal + NAD+ + H2O <=> beta-Alanine + NADH + H+ (R00904, EC 1.2.1.3). Catalysed by aldehyde dehydrogenase (NAD+): ALDH16A1 (124510915), ALDH2 (124518253), ALDH3A2 (124519553), ALDH1B1 (124526181).
  7,8-Dihydroneopterin 3'-triphosphate => 7,8-Dihydroneopterin. 7,8-Dihydroneopterin 3'-triphosphate + 3 H2O <=> 7,8-Dihydroneopterin + 3 Orthophosphate (R04620, EC 3.1.3.1). Catalysed by alkaline phosphatase: ALPL, ALPI.
  Phylloquinol => Vitamin K1 epoxide. Gla protein + Vitamin K1 epoxide + H2O <=> Gla protein precursor + Phylloquinol + CO2 + Oxygen (R05144, EC 4.1.1.90). Catalysed by vitamin K-dependent gamma-carboxylase: GGCX (124503019).
  Phylloquinone => Phylloquinol. Phylloquinone + NADH + H+ <=> Phylloquinol + NAD+ (R03816, EC 1.6.5.2). Catalysed by NAD(P)H dehydrogenase (quinone): NQO1 (124511446).
  Heme => Heme O. Heme + H2O + trans,trans-Farnesyl diphosphate <=> Heme O + Diphosphate (R07411, EC 2.5.1.141). Catalysed by heme o synthase: 124519571.
  Heme O => Heme A. Heme O + H2O + 2 Acceptor <=> Heme A + 2 Reduced acceptor (R07412, EC 1.17.99.9). Catalysed by heme a synthase: COX15 (124507052).
  GTP => 7,8-Dihydroneopterin 3'-triphosphate. GTP + H2O <=> 7,8-Dihydroneopterin 3'-triphosphate + Formate (R00424, EC 3.5.4.16). Catalysed by GTP cyclohydrolase IA: GCH1 (124512175).
  7,8-Dihydroneopterin 3'-triphosphate => 6-Pyruvoyltetrahydropterin. 7,8-Dihydroneopterin 3'-triphosphate <=> 6-Pyruvoyltetrahydropterin + Triphosphate (R04286, EC 4.2.3.12). Catalysed by 6-pyruvoyltetrahydropterin/6-carboxytetrahydropterin synthase: PTS (124505497).
  6-Pyruvoyltetrahydropterin => Tetrahydrobiopterin. Tetrahydrobiopterin + 2 NADP+ <=> 6-Pyruvoyltetrahydropterin + 2 NADPH + 2 H+ (R08208, EC 1.1.1.153). Catalysed by sepiapterin reductase: SPR (124504044).
  Menaquinol => 2,3-Epoxymenaquinone. 2,3-Epoxymenaquinone + Gla protein + H2O <=> Menaquinol + Gla protein precursor + CO2 + Oxygen (R09991, EC 4.1.1.90). Catalysed by vitamin K-dependent gamma-carboxylase: GGCX.
  Menaquinone => Menaquinol. Menaquinone + H+ + NADH <=> Menaquinol + NAD+ (R02964, EC 1.6.5.2). Catalysed by NAD(P)H dehydrogenase (quinone): NQO1.
  Dihydrofolate <=> Folate. Dihydrofolate + NAD+ <=> Folate + NADH + H+ (R02235, EC 1.5.1.3). Catalysed by dihydrofolate reductase: DHFR.
  Folate => Tetrahydrofolate. Tetrahydrofolate + 2 NAD+ <=> Folate + 2 NADH + 2 H+ (R00937, EC 1.5.1.3). Catalysed by dihydrofolate reductase: DHFR.
  Tetrahydrofolate <=> THF-L-glutamate. ATP + Tetrahydrofolate + L-Glutamate <=> ADP + Orthophosphate + THF-L-glutamate (R00942, EC 6.3.2.17). Catalysed by folylpolyglutamate synthase: FPGS.
  Folate => Tetrahydrofolate. Tetrahydrofolate + 2 NADP+ <=> Folate + 2 NADPH + 2 H+ (R00940, EC 1.5.1.3). Catalysed by dihydrofolate reductase: DHFR.
  Dihydrofolate <=> Folate. Dihydrofolate + NADP+ <=> Folate + NADPH + H+ (R02236, EC 1.5.1.3). Catalysed by dihydrofolate reductase: DHFR.
  Enzyme N6-(dihydrolipoyl)lysine <=> Enzyme N6-(lipoyl)lysine. Enzyme N6-(dihydrolipoyl)lysine + NAD+ <=> Enzyme N6-(lipoyl)lysine + NADH + H+ (R07618, EC 1.8.1.4). Catalysed by dihydrolipoyl dehydrogenase: DLD (124524349).
  beta-Carotene => Retinal. beta-Carotene + Oxygen <=> 2 Retinal (R00032, EC 1.13.11.63). Catalysed by beta-carotene 15,15'-dioxygenase: BCO1 (124511918).
  Pyridoxal <=> Pyridoxal phosphate. Pyridoxal phosphate + H2O <=> Pyridoxal + Orthophosphate (R00173, EC 3.1.3.74). Catalysed by pyridoxal phosphatase: PDXP (124502410); pyridoxal phosphate phosphatase PHOSPHO2: PHOSPHO2 (124516218).
  Pyridoxal <=> Pyridoxal phosphate. ATP + Pyridoxal <=> ADP + Pyridoxal phosphate (R00174, EC 2.7.1.35). Catalysed by pyridoxine kinase: PDXK (124526283).
  L-Methionine => S-Adenosyl-L-methionine. Orthophosphate + Diphosphate + S-Adenosyl-L-methionine <=> ATP + L-Methionine + H2O (R00177, EC 2.5.1.6). Catalysed by S-adenosylmethionine synthetase: MAT2A (124503020), MAT1A (124506813), MAT2B (124520486).
  Nicotinate => Nicotinate D-ribonucleotide. Nicotinate D-ribonucleotide + Diphosphate + ADP + Orthophosphate <=> Nicotinate + 5-Phospho-alpha-D-ribose 1-diphosphate + ATP + H2O + H+ (R01724, EC 6.3.4.21). Catalysed by nicotinate phosphoribosyltransferase: NAPRT (124507858).
  Cob(I)alamin => Cobamide coenzyme. ATP + Cob(I)alamin <=> Triphosphate + Cobamide coenzyme (R01492, EC 2.5.1.17). Catalysed by cob(I)alamin adenosyltransferase: MMAB.
  Pyridoxine <=> Pyridoxine phosphate. ATP + Pyridoxine <=> ADP + Pyridoxine phosphate (R01909, EC 2.7.1.35). Catalysed by pyridoxine kinase: PDXK.
  Pyridoxine <=> Pyridoxine phosphate. Pyridoxine + Orthophosphate <=> Pyridoxine phosphate + H2O (R01911, EC 3.1.3.74). Catalysed by pyridoxal phosphatase: PDXP; pyridoxal phosphate phosphatase PHOSPHO2: PHOSPHO2.
  Retinol <=> Retinal. Retinol + NAD+ <=> Retinal + NADH + H+ (R02124, EC 1.1.1.105). Catalysed by 17beta-estradiol 17-dehydrogenase / all-trans-retinol dehydrogenase (NAD+) / 3alpha(17beta)-hydroxysteroid dehydrogenase (NAD+): HSD17B6 (124502205); all-trans-retinol dehydrogenase (NAD+): SDR16C5 (124507658).
  3-(4-Hydroxyphenyl)pyruvate => Homogentisate. 3-(4-Hydroxyphenyl)pyruvate + Oxygen <=> Homogentisate + CO2 (R02521, EC 1.13.11.27). Catalysed by 4-hydroxyphenylpyruvate dioxygenase: HPD (124518408).
  L-Cysteine => [Enzyme]-S-sulfanylcysteine. [Enzyme]-cysteine + L-Cysteine <=> [Enzyme]-S-sulfanylcysteine + L-Alanine (R07460, EC 2.8.1.7). Catalysed by cysteine desulfurase: NFS1 (124504056).
  Retinol <=> Retinal. Retinol + NADP+ <=> Retinal + NADPH + H+ (R08379, EC 1.1.1.300). Catalysed by retinol dehydrogenase 11: RDH11 (124512094); retinol dehydrogenase 12: RDH12 (124512092); retinol dehydrogenase 13: RDH13 (124527726).
  7,8-Dihydrobiopterin => Tetrahydrobiopterin. Tetrahydrobiopterin + NADP+ <=> 7,8-Dihydrobiopterin + NADPH + H+ (R11765, EC 1.5.1.3). Catalysed by dihydrofolate reductase: DHFR.
  THF-polyglutamate <=> THF-polyglutamate. ATP + THF-polyglutamate(n) + L-Glutamate <=> ADP + Orthophosphate + THF-polyglutamate(n+1) (R04241, EC 6.3.2.17). Catalysed by folylpolyglutamate synthase: FPGS.
  THF-polyglutamate => Tetrahydrofolate. THF-polyglutamate + (n-1) H2O <=> Tetrahydrofolate + (n-1) L-Glutamate (R04242, EC 3.4.19.9). Catalysed by gamma-glutamyl hydrolase: GGH (124507681).

Modules complete in this genome:
  Ubiquinone biosynthesis, eukaryotes, 4-hydroxybenzoate + polyprenyl-PP => ubiquinone (M00128)
  Ascorbate biosynthesis, animals, glucose-1P => ascorbate (M00129)
  Adenine ribonucleotide biosynthesis, IMP => ADP,ATP (M00049)
  Pyrimidine ribonucleotide biosynthesis, UMP => UDP/UTP,CDP/CTP (M00052)
  C1-unit interconversion, eukaryotes (M00141)
  Glutathione biosynthesis, glutamate => glutathione (M00118)
  Coenzyme A biosynthesis, pantothenate => CoA (M00120)
  Heme biosynthesis, animals and fungi, glycine => heme (M00868)
  Tetrahydrobiopterin biosynthesis, GTP => BH4 (M00842)
  Lipoic acid biosynthesis, eukaryotes, octanoyl-ACP => dihydrolipoyl-H (M00882)
  Lipoic acid biosynthesis, animals and bacteria, octanoyl-ACP => dihydrolipoyl-H => dihydrolipoyl-E2 (M00883)
  Molybdenum cofactor biosynthesis, GTP => molybdenum cofactor (M00880)
  NAD biosynthesis, tryptophan => quinolinate => NAD (M00912)
